A KEGG organism pathway
Organism: Paramixta manurensis (Prokaryotes > Bacteria > Enterobacteria > Paramixta) (part 1 of 3)
The steps and any description are KEGG's general ones. This genome's genes are matched to them by orthology.

Reaction sequence 1
Step 1: L-Glutamate <=> L-Glutamyl-tRNA(Glu). tRNA(Glu) + L-Glutamate + ATP <=> L-Glutamyl-tRNA(Glu) + Diphosphate + AMP (R05578, EC 6.1.1.17). Catalysed by glutamyl-tRNA synthetase: PMPD1_3184.
Step 2: L-Glutamyl-tRNA(Glu) <=> (S)-4-Amino-5-oxopentanoate. L-Glutamyl-tRNA(Glu) + NADPH + H+ <=> (S)-4-Amino-5-oxopentanoate + tRNA(Glu) + NADP+ (R04109, EC 1.2.1.70). Catalysed by glutamyl-tRNA reductase: PMPD1_2008.
Step 3: (S)-4-Amino-5-oxopentanoate <=> 5-Aminolevulinate. 5-Aminolevulinate <=> (S)-4-Amino-5-oxopentanoate (R02272, EC 5.4.3.8). Catalysed by glutamate-1-semialdehyde 2,1-aminomutase: PMPD1_0934.
Step 4: 5-Aminolevulinate <=> Porphobilinogen. 2 5-Aminolevulinate <=> Porphobilinogen + 2 H2O (R00036, EC 4.2.1.24). Catalysed by porphobilinogen synthase: PMPD1_0232.
Step 5: Porphobilinogen <=> Hydroxymethylbilane. 4 Porphobilinogen + H2O <=> Hydroxymethylbilane + 4 Ammonia (R00084, EC 2.5.1.61). Catalysed by hydroxymethylbilane synthase: PMPD1_4254.
Step 6: Hydroxymethylbilane <=> Uroporphyrinogen III. Hydroxymethylbilane <=> Uroporphyrinogen III + H2O (R03165, EC 4.2.1.75). Catalysed by uroporphyrinogen-III synthase: PMPD1_4255.
Step 7: Uroporphyrinogen III <=> Coproporphyrinogen III. Uroporphyrinogen III <=> Coproporphyrinogen III + 4 CO2 (R03197, EC 4.1.1.37). Catalysed by uroporphyrinogen decarboxylase: PMPD1_4059.
Step 8: Coproporphyrinogen III <=> Protoporphyrinogen IX. Coproporphyrinogen III + Oxygen <=> Protoporphyrinogen IX + 2 CO2 + 2 H2O (R03220, EC 1.3.3.3). Catalysed by coproporphyrinogen III oxidase: PMPD1_3210. Alternatively: Coproporphyrinogen III + 2 S-Adenosyl-L-methionine <=> Protoporphyrinogen IX + 2 CO2 + 2 L-Methionine + 2 5'-Deoxyadenosine (R06895, EC 1.3.98.3). Catalysed by oxygen-independent coproporphyrinogen III oxidase: PMPD1_4200.
Step 9: Protoporphyrinogen IX <=> Protoporphyrin. Protoporphyrinogen IX + 3 Quinone <=> Protoporphyrin + 3 Hydroquinone (R09489, EC 1.3.5.3). Catalysed by menaquinone-dependent protoporphyrinogen oxidase: PMPD1_4210.
Step 10: Protoporphyrin <=> Heme. Protoporphyrin + Fe2+ <=> Heme + 2 H+ (R00310, EC 4.98.1.1). Catalysed by protoporphyrin/coproporphyrin ferrochelatase: PMPD1_1258.

Reaction sequence 2
Step 1: Pyruvate <=> (S)-2-Acetolactate. (S)-2-Acetolactate + CO2 <=> 2 Pyruvate (R00226, EC 2.2.1.6). Catalysed by acetolactate synthase I/II/III large subunit: PMPD1_0855, PMPD1_4283; acetolactate synthase I/III small subunit: PMPD1_0856; acetolactate synthase II small subunit: PMPD1_4282.
Step 2: (S)-2-Acetolactate <=> 3-Hydroxy-3-methyl-2-oxobutanoic acid (R05071, EC 1.1.1.86). Catalysed by ketol-acid reductoisomerase: PMPD1_4277.
Step 3: 3-Hydroxy-3-methyl-2-oxobutanoic acid <=> (R)-2,3-Dihydroxy-3-methylbutanoate. (R)-2,3-Dihydroxy-3-methylbutanoate + NADP+ <=> 3-Hydroxy-3-methyl-2-oxobutanoic acid + NADPH + H+ (R04440, EC 1.1.1.86). Catalysed by ketol-acid reductoisomerase: PMPD1_4277.
Alternative to steps 2-3: (S)-2-Acetolactate => (R)-2,3-Dihydroxy-3-methylbutanoate. (R)-2,3-Dihydroxy-3-methylbutanoate + NADP+ <=> (S)-2-Acetolactate + NADPH + H+ (R04439, EC 1.1.1.86). Catalysed by ketol-acid reductoisomerase: PMPD1_4277.
Step 4: (R)-2,3-Dihydroxy-3-methylbutanoate <=> 3-Methyl-2-oxobutanoic acid. (R)-2,3-Dihydroxy-3-methylbutanoate <=> 3-Methyl-2-oxobutanoic acid + H2O (R04441, EC 4.2.1.9). Catalysed by dihydroxy-acid dehydratase: PMPD1_4280.
Step 5: 3-Methyl-2-oxobutanoic acid <=> L-Valine. L-Valine + 2-Oxoglutarate <=> 3-Methyl-2-oxobutanoic acid + L-Glutamate (R01214, EC 2.6.1.42). Catalysed by branched-chain amino acid aminotransferase: PMPD1_4281.
Step 6: New starting compound: 2-Oxobutanoate <=> (S)-2-Aceto-2-hydroxybutanoate. Pyruvate + 2-Oxobutanoate <=> (S)-2-Aceto-2-hydroxybutanoate + CO2 (R08648, EC 2.2.1.6). Catalysed by acetolactate synthase I/II/III large subunit: PMPD1_0855, PMPD1_4283; acetolactate synthase I/III small subunit: PMPD1_0856; acetolactate synthase II small subunit: PMPD1_4282.
Step 7: (S)-2-Aceto-2-hydroxybutanoate <=> (R)-3-Hydroxy-3-methyl-2-oxopentanoate (R05069, EC 1.1.1.86). Catalysed by ketol-acid reductoisomerase: PMPD1_4277.
Step 8: (R)-3-Hydroxy-3-methyl-2-oxopentanoate <=> (R)-2,3-Dihydroxy-3-methylpentanoate. (R)-2,3-Dihydroxy-3-methylpentanoate + NADP+ <=> (R)-3-Hydroxy-3-methyl-2-oxopentanoate + NADPH + H+ (R05068, EC 1.1.1.86). Catalysed by ketol-acid reductoisomerase: PMPD1_4277.
Step 9: (R)-2,3-Dihydroxy-3-methylpentanoate <=> (S)-3-Methyl-2-oxopentanoic acid. (R)-2,3-Dihydroxy-3-methylpentanoate <=> (S)-3-Methyl-2-oxopentanoic acid + H2O (R05070, EC 4.2.1.9). Catalysed by dihydroxy-acid dehydratase: PMPD1_4280.
Step 10: (S)-3-Methyl-2-oxopentanoic acid <=> L-Isoleucine. L-Isoleucine + 2-Oxoglutarate <=> (S)-3-Methyl-2-oxopentanoic acid + L-Glutamate (R02199, EC 2.6.1.42). Catalysed by branched-chain amino acid aminotransferase: PMPD1_4281.

Reaction sequence 3
Step 1: 5-Phospho-alpha-D-ribose 1-diphosphate <=> 1-(5-Phospho-D-ribosyl)-ATP. 1-(5-Phospho-D-ribosyl)-ATP + Diphosphate <=> ATP + 5-Phospho-alpha-D-ribose 1-diphosphate (R01071, EC 2.4.2.17). Catalysed by ATP phosphoribosyltransferase: PMPD1_2818.
Step 2: 1-(5-Phospho-D-ribosyl)-ATP <=> Phosphoribosyl-AMP. 1-(5-Phospho-D-ribosyl)-ATP + H2O <=> Phosphoribosyl-AMP + Diphosphate (R04035, EC 3.6.1.31). Catalysed by phosphoribosyl-AMP cyclohydrolase / phosphoribosyl-ATP pyrophosphohydrolase: PMPD1_2825.
Step 3: Phosphoribosyl-AMP <=> 5-(5-Phospho-D-ribosylaminoformimino)-1-(5-phosphoribosyl)-imidazole-4-carboxamide. Phosphoribosyl-AMP + H2O <=> 5-(5-Phospho-D-ribosylaminoformimino)-1-(5-phosphoribosyl)-imidazole-4-carboxamide (R04037, EC 3.5.4.19). Catalysed by phosphoribosyl-AMP cyclohydrolase / phosphoribosyl-ATP pyrophosphohydrolase: PMPD1_2825.
Step 4: 5-(5-Phospho-D-ribosylaminoformimino)-1-(5-phosphoribosyl)-imidazole-4-carboxamide <=> N-(5'-Phospho-D-1'-ribulosylformimino)-5-amino-1-(5''-phospho-D-ribosyl)-4-imidazolecarboxamide (R04640, EC 5.3.1.16). Catalysed by phosphoribosylformimino-5-aminoimidazole carboxamide ribotide isomerase: PMPD1_2823.
Step 5: N-(5'-Phospho-D-1'-ribulosylformimino)-5-amino-1-(5''-phospho-D-ribosyl)-4-imidazolecarboxamide <=> D-erythro-1-(Imidazol-4-yl)glycerol 3-phosphate. N-(5'-Phospho-D-1'-ribulosylformimino)-5-amino-1-(5''-phospho-D-ribosyl)-4-imidazolecarboxamide + L-Glutamine <=> D-erythro-1-(Imidazol-4-yl)glycerol 3-phosphate + 1-(5'-Phosphoribosyl)-5-amino-4-imidazolecarboxamide + L-Glutamate (R04558, EC 4.3.2.10). Catalysed by imidazole glycerol-phosphate synthase subunit HisF: PMPD1_2824; imidazole glycerol-phosphate synthase subunit HisH: PMPD1_2822.
Step 6: D-erythro-1-(Imidazol-4-yl)glycerol 3-phosphate <=> 3-(Imidazol-4-yl)-2-oxopropyl phosphate. D-erythro-1-(Imidazol-4-yl)glycerol 3-phosphate <=> 3-(Imidazol-4-yl)-2-oxopropyl phosphate + H2O (R03457, EC 4.2.1.19). Catalysed by imidazoleglycerol-phosphate dehydratase / histidinol-phosphatase: PMPD1_2821.
Step 7: 3-(Imidazol-4-yl)-2-oxopropyl phosphate <=> L-Histidinol phosphate. L-Histidinol phosphate + 2-Oxoglutarate <=> 3-(Imidazol-4-yl)-2-oxopropyl phosphate + L-Glutamate (R03243, EC 2.6.1.9). Catalysed by histidinol-phosphate aminotransferase: PMPD1_2820.
Step 8: L-Histidinol phosphate <=> L-Histidinol. L-Histidinol phosphate + H2O <=> L-Histidinol + Orthophosphate (R03013, EC 3.1.3.15). Catalysed by imidazoleglycerol-phosphate dehydratase / histidinol-phosphatase: PMPD1_2821.
Step 9: L-Histidinol <=> L-Histidinal. L-Histidinol + NAD+ <=> L-Histidinal + NADH + H+ (R03012, EC 1.1.1.23). Catalysed by histidinol dehydrogenase: PMPD1_2819.
Step 10: L-Histidinal <=> L-Histidine. L-Histidinal + H2O + NAD+ <=> L-Histidine + NADH + H+ (R01163, EC 1.1.1.23). Catalysed by histidinol dehydrogenase: PMPD1_2819.

Reaction sequence 4
Step 1: GTP <=> 2,5-Diamino-6-(5-phospho-D-ribosylamino)pyrimidin-4(3H)-one. GTP + 4 H2O <=> Formate + 2,5-Diamino-6-(5-phospho-D-ribosylamino)pyrimidin-4(3H)-one + 2 Orthophosphate (R00425, EC 3.5.4.25). Catalysed by GTP cyclohydrolase II: PMPD1_2334.
Step 2: 2,5-Diamino-6-(5-phospho-D-ribosylamino)pyrimidin-4(3H)-one <=> 5-Amino-6-(5'-phosphoribosylamino)uracil. 2,5-Diamino-6-(5-phospho-D-ribosylamino)pyrimidin-4(3H)-one + H2O <=> 5-Amino-6-(5'-phosphoribosylamino)uracil + Ammonia (R03459, EC 3.5.4.26). Catalysed by diaminohydroxyphosphoribosylaminopyrimidine deaminase / 5-amino-6-(5-phosphoribosylamino)uracil reductase: PMPD1_1184.
Step 3: 5-Amino-6-(5'-phosphoribosylamino)uracil <=> 5-Amino-6-(5'-phospho-D-ribitylamino)uracil. 5-Amino-6-(5'-phospho-D-ribitylamino)uracil + NADP+ <=> 5-Amino-6-(5'-phosphoribosylamino)uracil + NADPH + H+ (R03458, EC 1.1.1.193). Catalysed by diaminohydroxyphosphoribosylaminopyrimidine deaminase / 5-amino-6-(5-phosphoribosylamino)uracil reductase: PMPD1_1184.
Step 4: 5-Amino-6-(5'-phospho-D-ribitylamino)uracil <=> 5-Amino-6-(1-D-ribitylamino)uracil. 5-Amino-6-(5'-phospho-D-ribitylamino)uracil + H2O <=> 5-Amino-6-(1-D-ribitylamino)uracil + Orthophosphate (R07280, EC 3.1.3.104). Catalysed by FMN hydrolase / 5-amino-6-(5-phospho-D-ribitylamino)uracil phosphatase: PMPD1_4247.
Step 5: New starting compound: D-Ribulose 5-phosphate <=> L-3,4-Dihydroxybutan-2-one 4-phosphate. D-Ribulose 5-phosphate <=> L-3,4-Dihydroxybutan-2-one 4-phosphate + Formate (R07281, EC 4.1.99.12). Catalysed by 3,4-dihydroxy 2-butanone 4-phosphate synthase: PMPD1_3806.
Step 6: 5-Amino-6-(1-D-ribitylamino)uracil + L-3,4-Dihydroxybutan-2-one 4-phosphate <=> 6,7-Dimethyl-8-(D-ribityl)lumazine. 5-Amino-6-(1-D-ribitylamino)uracil + L-3,4-Dihydroxybutan-2-one 4-phosphate <=> 6,7-Dimethyl-8-(D-ribityl)lumazine + 2 H2O + Orthophosphate (R04457, EC 2.5.1.78). Catalysed by 6,7-dimethyl-8-ribityllumazine synthase: PMPD1_1185.
Step 7: 6,7-Dimethyl-8-(D-ribityl)lumazine <=> Riboflavin. 2 6,7-Dimethyl-8-(D-ribityl)lumazine <=> Riboflavin + 5-Amino-6-(1-D-ribitylamino)uracil (R00066, EC 2.5.1.9). Catalysed by riboflavin synthase: PMPD1_2093.
Step 8: Riboflavin <=> FMN. ATP + Riboflavin <=> ADP + FMN (R00549, EC 2.7.1.26). Catalysed by riboflavin kinase / FMN adenylyltransferase: PMPD1_0806.
Step 9: FMN <=> FAD. ATP + FMN <=> Diphosphate + FAD (R00161, EC 2.7.7.2). Catalysed by riboflavin kinase / FMN adenylyltransferase: PMPD1_0806.

Reaction sequence 5
Step 1: Chorismate <=> Isochorismate (R01717, EC 5.4.4.2). Catalysed by menaquinone-specific isochorismate synthase: PMPD1_2983.
Step 2: Isochorismate <=> 2-Succinyl-5-enolpyruvyl-6-hydroxy-3-cyclohexene-1-carboxylate. Isochorismate + 2-Oxoglutarate <=> 2-Succinyl-5-enolpyruvyl-6-hydroxy-3-cyclohexene-1-carboxylate + CO2 (R08165, EC 2.2.1.9). Catalysed by 2-succinyl-5-enolpyruvyl-6-hydroxy-3-cyclohexene-1-carboxylate synthase: PMPD1_2982.
Step 3: 2-Succinyl-5-enolpyruvyl-6-hydroxy-3-cyclohexene-1-carboxylate <=> (1R,6R)-6-Hydroxy-2-succinylcyclohexa-2,4-diene-1-carboxylate. 2-Succinyl-5-enolpyruvyl-6-hydroxy-3-cyclohexene-1-carboxylate <=> (1R,6R)-6-Hydroxy-2-succinylcyclohexa-2,4-diene-1-carboxylate + Pyruvate (R08166, EC 4.2.99.20). Catalysed by 2-succinyl-6-hydroxy-2,4-cyclohexadiene-1-carboxylate synthase: PMPD1_2981.
Step 4: (1R,6R)-6-Hydroxy-2-succinylcyclohexa-2,4-diene-1-carboxylate <=> 2-Succinylbenzoate. 2-Succinylbenzoate + H2O <=> (1R,6R)-6-Hydroxy-2-succinylcyclohexa-2,4-diene-1-carboxylate (R04031, EC 4.2.1.113). Catalysed by o-succinylbenzoate synthase: PMPD1_2979.
Step 5: 2-Succinylbenzoate <=> 2-Succinylbenzoyl-CoA. ATP + 2-Succinylbenzoate + CoA <=> AMP + Diphosphate + 2-Succinylbenzoyl-CoA (R04030, EC 6.2.1.26). Catalysed by o-succinylbenzoate---CoA ligase: PMPD1_2978.
Step 6: 2-Succinylbenzoyl-CoA <=> 1,4-Dihydroxy-2-naphthoyl-CoA. 2-Succinylbenzoyl-CoA <=> 1,4-Dihydroxy-2-naphthoyl-CoA + H2O (R07263, EC 4.1.3.36). Catalysed by naphthoate synthase: PMPD1_2980.
Step 7: 1,4-Dihydroxy-2-naphthoyl-CoA <=> 1,4-Dihydroxy-2-naphthoate. 1,4-Dihydroxy-2-naphthoyl-CoA + H2O <=> 1,4-Dihydroxy-2-naphthoate + CoA (R07262, EC 3.1.2.28). Catalysed by 1,4-dihydroxy-2-naphthoyl-CoA hydrolase: PMPD1_2080.
Step 8: 1,4-Dihydroxy-2-naphthoate + all-trans-Polyprenyl diphosphate <=> Demethylmenaquinol. all-trans-Polyprenyl diphosphate + 1,4-Dihydroxy-2-naphthoate <=> Demethylmenaquinol + Diphosphate + CO2 (R10757, EC 2.5.1.74). Catalysed by 1,4-dihydroxy-2-naphthoate polyprenyltransferase: PMPD1_4113.
Step 9: Demethylmenaquinol <=> Menaquinol. Demethylmenaquinol + S-Adenosyl-L-methionine <=> Menaquinol + S-Adenosyl-L-homocysteine (R09736, EC 2.1.1.163). Catalysed by demethylmenaquinone methyltransferase / 2-methoxy-6-polyprenyl-1,4-benzoquinol methylase: PMPD1_4225.

Reaction sequence 6
Step 1: Chorismate <=> 4-Hydroxybenzoate. 4-Hydroxybenzoate + Pyruvate <=> Chorismate (R01302, EC 4.1.3.40). Catalysed by chorismate lyase: PMPD1_4023.
Step 2: 4-Hydroxybenzoate + all-trans-Polyprenyl diphosphate <=> 4-Hydroxy-3-polyprenylbenzoate. all-trans-Polyprenyl diphosphate + 4-Hydroxybenzoate <=> 4-Hydroxy-3-polyprenylbenzoate + Diphosphate (R05000, EC 2.5.1.39). Catalysed by 4-hydroxybenzoate polyprenyltransferase: PMPD1_4022.
Step 3: 4-Hydroxy-3-polyprenylbenzoate <=> 2-Polyprenylphenol. 2-Polyprenylphenol + CO2 <=> 4-Hydroxy-3-polyprenylbenzoate (R04985, EC 4.1.1.98). Catalysed by 4-hydroxy-3-polyprenylbenzoate decarboxylase: PMPD1_4217; flavin prenyltransferase: PMPD1_3023.
Step 4: 2-Polyprenylphenol <=> 2-Polyprenyl-6-hydroxyphenol. 2-Polyprenylphenol + NADPH + H+ + Oxygen <=> 2-Polyprenyl-6-hydroxyphenol + NADP+ + H2O (R08768, EC 1.14.13.240). Catalysed by 2-polyprenylphenol 6-hydroxylase: PMPD1_3624.
Step 5: 2-Polyprenyl-6-hydroxyphenol <=> 2-Polyprenyl-6-methoxyphenol. 2-Polyprenyl-6-hydroxyphenol + S-Adenosyl-L-methionine <=> 2-Polyprenyl-6-methoxyphenol + S-Adenosyl-L-homocysteine (R08769, EC 2.1.1.222). Catalysed by 2-polyprenyl-6-hydroxyphenyl methylase / 3-demethylubiquinone-9 3-methyltransferase: PMPD1_2970.
Step 6: 2-Polyprenyl-6-methoxyphenol <=> 2-Methoxy-6-all-trans-polyprenyl-1,4-benzoquinol. 2-Polyprenyl-6-methoxyphenol + Oxygen <=> 2-Methoxy-6-all-trans-polyprenyl-1,4-benzoquinol + H2O (R12658, EC 1.14.13.-). Catalysed by 2-octaprenyl-6-methoxyphenol hydroxylase: PMPD1_3625.
Step 7: 2-Methoxy-6-all-trans-polyprenyl-1,4-benzoquinol <=> 5-Methoxy-2-methyl-3-(all-trans-polyprenyl)benzene-1,4-diol. S-Adenosyl-L-methionine + 2-Methoxy-6-all-trans-polyprenyl-1,4-benzoquinol <=> S-Adenosyl-L-homocysteine + 5-Methoxy-2-methyl-3-(all-trans-polyprenyl)benzene-1,4-diol (R09737, EC 2.1.1.201). Catalysed by demethylmenaquinone methyltransferase / 2-methoxy-6-polyprenyl-1,4-benzoquinol methylase: PMPD1_4225.
Step 8: 5-Methoxy-2-methyl-3-(all-trans-polyprenyl)benzene-1,4-diol <=> 3-Demethylubiquinol. 5-Methoxy-2-methyl-3-(all-trans-polyprenyl)benzene-1,4-diol + Reduced acceptor + Oxygen <=> 3-Demethylubiquinol + Acceptor + H2O (R12067, EC 1.14.99.60). Catalysed by 3-demethoxyubiquinol 3-hydroxylase: PMPD1_1418.
Step 9: 3-Demethylubiquinol <=> Ubiquinol. S-Adenosyl-L-methionine + 3-Demethylubiquinol <=> S-Adenosyl-L-homocysteine + Ubiquinol (R12657, EC 2.1.1.64). Catalysed by 2-polyprenyl-6-hydroxyphenyl methylase / 3-demethylubiquinone-9 3-methyltransferase: PMPD1_2970.

Reaction sequence 7
Step 1: D-Glyceraldehyde 3-phosphate + Pyruvate <=> 1-Deoxy-D-xylulose 5-phosphate. Pyruvate + D-Glyceraldehyde 3-phosphate <=> 1-Deoxy-D-xylulose 5-phosphate + CO2 (R05636, EC 2.2.1.7). Catalysed by 1-deoxy-D-xylulose-5-phosphate synthase: PMPD1_1190.
Step 2: 1-Deoxy-D-xylulose 5-phosphate <=> 2-C-Methyl-D-erythritol 4-phosphate. 2-C-Methyl-D-erythritol 4-phosphate + NADP+ <=> 1-Deoxy-D-xylulose 5-phosphate + NADPH + H+ (R05688, EC 1.1.1.267). Catalysed by 1-deoxy-D-xylulose-5-phosphate reductoisomerase: PMPD1_0949.
Step 3: 2-C-Methyl-D-erythritol 4-phosphate <=> 4-(Cytidine 5'-diphospho)-2-C-methyl-D-erythritol. 2-C-Methyl-D-erythritol 4-phosphate + CTP <=> 4-(Cytidine 5'-diphospho)-2-C-methyl-D-erythritol + Diphosphate (R05633, EC 2.7.7.60). Catalysed by 2-C-methyl-D-erythritol 4-phosphate cytidylyltransferase: PMPD1_3506.
Step 4: 4-(Cytidine 5'-diphospho)-2-C-methyl-D-erythritol <=> 2-Phospho-4-(cytidine 5'-diphospho)-2-C-methyl-D-erythritol. 4-(Cytidine 5'-diphospho)-2-C-methyl-D-erythritol + ATP <=> 2-Phospho-4-(cytidine 5'-diphospho)-2-C-methyl-D-erythritol + ADP (R05634, EC 2.7.1.148). Catalysed by 4-diphosphocytidyl-2-C-methyl-D-erythritol kinase: PMPD1_2006.
Step 5: 2-Phospho-4-(cytidine 5'-diphospho)-2-C-methyl-D-erythritol <=> 2-C-Methyl-D-erythritol 2,4-cyclodiphosphate. 2-Phospho-4-(cytidine 5'-diphospho)-2-C-methyl-D-erythritol <=> 2-C-Methyl-D-erythritol 2,4-cyclodiphosphate + CMP (R05637, EC 4.6.1.12). Catalysed by 2-C-methyl-D-erythritol 2,4-cyclodiphosphate synthase: PMPD1_3505.
Step 6: 2-C-Methyl-D-erythritol 2,4-cyclodiphosphate <=> 1-Hydroxy-2-methyl-2-butenyl 4-diphosphate. 2-C-Methyl-D-erythritol 2,4-cyclodiphosphate + 2 Reduced ferredoxin <=> 1-Hydroxy-2-methyl-2-butenyl 4-diphosphate + H2O + 2 Oxidized ferredoxin (R08689, EC 1.17.7.1). Catalysed by (E)-4-hydroxy-3-methylbut-2-enyl-diphosphate synthase: PMPD1_3297. Alternatively: 1-Hydroxy-2-methyl-2-butenyl 4-diphosphate + H2O + Oxidized flavodoxin <=> 2-C-Methyl-D-erythritol 2,4-cyclodiphosphate + Reduced flavodoxin (R10859, EC 1.17.7.3). Catalysed by (E)-4-hydroxy-3-methylbut-2-enyl-diphosphate synthase: PMPD1_3297.
Step 7: 1-Hydroxy-2-methyl-2-butenyl 4-diphosphate <=> Isopentenyl diphosphate. 1-Hydroxy-2-methyl-2-butenyl 4-diphosphate + 2 Reduced ferredoxin + 2 H+ <=> Isopentenyl diphosphate + 2 Oxidized ferredoxin + H2O (R05884, EC 1.17.7.4). Catalysed by 4-hydroxy-3-methylbut-2-en-1-yl diphosphate reductase: PMPD1_0810.
Step 8: Isopentenyl diphosphate <=> Dimethylallyl diphosphate (R01123, EC 5.3.3.2). Catalysed by isopentenyl-diphosphate Delta-isomerase: PMPD1_1533.

Reaction sequence 8
Step 1: L-Glutamyl-tRNA(Glu) <=> (S)-4-Amino-5-oxopentanoate. Reaction R04109 (PMPD1_2008), as in step 2 of reaction sequence 1.
Step 2: (S)-4-Amino-5-oxopentanoate <=> 5-Aminolevulinate. Reaction R02272 (PMPD1_0934), as in step 3 of reaction sequence 1.
Step 3: 5-Aminolevulinate <=> Porphobilinogen. Reaction R00036 (PMPD1_0232), as in step 4 of reaction sequence 1.
Step 4: Porphobilinogen <=> Hydroxymethylbilane. Reaction R00084 (PMPD1_4254), as in step 5 of reaction sequence 1.
Step 5: Hydroxymethylbilane <=> Uroporphyrinogen III. Reaction R03165 (PMPD1_4255), as in step 6 of reaction sequence 1.
Step 6: Uroporphyrinogen III <=> Precorrin 2. 2 S-Adenosyl-L-methionine + Uroporphyrinogen III <=> 2 S-Adenosyl-L-homocysteine + Precorrin 2 (R03194, EC 2.1.1.107). Catalysed by uroporphyrin-III C-methyltransferase / precorrin-2 dehydrogenase / sirohydrochlorin ferrochelatase: PMPD1_0332, PMPD1_3515; uroporphyrin-III C-methyltransferase: PMPD1_4256.
Step 7: Precorrin 2 <=> Sirohydrochlorin. Precorrin 2 + NAD+ <=> Sirohydrochlorin + NADH + H+ (R03947, EC 1.3.1.76). Catalysed by uroporphyrin-III C-methyltransferase / precorrin-2 dehydrogenase / sirohydrochlorin ferrochelatase: PMPD1_0332, PMPD1_3515.
Step 8: Sirohydrochlorin <=> Siroheme. Siroheme + 2 H+ <=> Fe2+ + Sirohydrochlorin (R02864, EC 4.99.1.4). Catalysed by uroporphyrin-III C-methyltransferase / precorrin-2 dehydrogenase / sirohydrochlorin ferrochelatase: PMPD1_0332, PMPD1_3515.

Reaction sequence 9
Step 1: Chorismate <=> 4-Hydroxybenzoate. Reaction R01302 (PMPD1_4023), as in step 1 of reaction sequence 6.
Step 2: 4-Hydroxybenzoate + all-trans-Polyprenyl diphosphate <=> 4-Hydroxy-3-polyprenylbenzoate. Reaction R05000 (PMPD1_4022), as in step 2 of reaction sequence 6.
Step 3: 4-Hydroxy-3-polyprenylbenzoate <=> 2-Polyprenylphenol. Reaction R04985 (PMPD1_4217, PMPD1_3023), as in step 3 of reaction sequence 6.
Step 4: 2-Polyprenylphenol <=> 2-Polyprenyl-6-hydroxyphenol. 2-Polyprenylphenol + Prephenate + Acceptor <=> 2-Polyprenyl-6-hydroxyphenol + Phenylpyruvate + CO2 + Reduced acceptor (R13439, EC 1.97.1.15). Catalysed by 2-(all-trans-polyprenyl)phenol 6-hydroxylase (prephenate) UbiU: PMPD1_0528; 2-(all-trans-polyprenyl)phenol 6-hydroxylase (prephenate) UbiV: PMPD1_0527.
Step 5: 2-Polyprenyl-6-hydroxyphenol <=> 2-Polyprenyl-6-methoxyphenol. Reaction R08769 (PMPD1_2970), as in step 5 of reaction sequence 6.
Step 6: 2-Polyprenyl-6-methoxyphenol <=> 2-Methoxy-6-all-trans-polyprenyl-1,4-benzoquinol. 2-Polyprenyl-6-methoxyphenol + Prephenate + Acceptor <=> 2-Methoxy-6-all-trans-polyprenyl-1,4-benzoquinol + Phenylpyruvate + CO2 + Reduced acceptor (R13440, EC 1.97.1.15). Catalysed by 2-(all-trans-polyprenyl)phenol 6-hydroxylase (prephenate) UbiU: PMPD1_0528; 2-(all-trans-polyprenyl)phenol 6-hydroxylase (prephenate) UbiV: PMPD1_0527.
Step 7: 2-Methoxy-6-all-trans-polyprenyl-1,4-benzoquinol <=> 5-Methoxy-2-methyl-3-(all-trans-polyprenyl)benzene-1,4-diol. Reaction R09737 (PMPD1_4225), as in step 7 of reaction sequence 6.
Step 8: 5-Methoxy-2-methyl-3-(all-trans-polyprenyl)benzene-1,4-diol <=> 3-Demethylubiquinol. 5-Methoxy-2-methyl-3-(all-trans-polyprenyl)benzene-1,4-diol + Prephenate + Acceptor <=> 3-Demethylubiquinol + Phenylpyruvate + CO2 + Reduced acceptor (R13441, EC 1.97.1.15). Catalysed by 2-(all-trans-polyprenyl)phenol 6-hydroxylase (prephenate) UbiU: PMPD1_0528; 2-(all-trans-polyprenyl)phenol 6-hydroxylase (prephenate) UbiV: PMPD1_0527.
Step 9: 3-Demethylubiquinol <=> Ubiquinol. Reaction R12657 (PMPD1_2970), as in step 9 of reaction sequence 6.

Reaction sequence 10
Step 1: Phosphoenolpyruvate + D-Erythrose 4-phosphate <=> 2-Dehydro-3-deoxy-D-arabino-heptonate 7-phosphate. Phosphoenolpyruvate + D-Erythrose 4-phosphate + H2O <=> 2-Dehydro-3-deoxy-D-arabino-heptonate 7-phosphate + Orthophosphate (R01826, EC 2.5.1.54). Catalysed by 3-deoxy-7-phosphoheptulonate synthase: PMPD1_1474, PMPD1_2075, PMPD1_3423.
Step 2: 2-Dehydro-3-deoxy-D-arabino-heptonate 7-phosphate <=> 3-Dehydroquinate. 2-Dehydro-3-deoxy-D-arabino-heptonate 7-phosphate <=> 3-Dehydroquinate + Orthophosphate (R03083, EC 4.2.3.4). Catalysed by 3-dehydroquinate synthase: PMPD1_0326.
Step 3: 3-Dehydroquinate <=> 3-Dehydroshikimate. 3-Dehydroquinate <=> 3-Dehydroshikimate + H2O (R03084, EC 4.2.1.10). Catalysed by 3-dehydroquinate dehydratase II: PMPD1_0445.
Step 4: 3-Dehydroshikimate <=> Shikimate. Shikimate + NADP+ <=> 3-Dehydroshikimate + NADPH + H+ (R02413, EC 1.1.1.25). Catalysed by shikimate dehydrogenase: PMPD1_0422.
Step 5: Shikimate <=> Shikimate 3-phosphate. ATP + Shikimate <=> ADP + Shikimate 3-phosphate (R02412, EC 2.7.1.71). Catalysed by shikimate kinase: PMPD1_0325, PMPD1_1159.
Step 6: Shikimate 3-phosphate <=> 5-O-(1-Carboxyvinyl)-3-phosphoshikimate. Phosphoenolpyruvate + Shikimate 3-phosphate <=> Orthophosphate + 5-O-(1-Carboxyvinyl)-3-phosphoshikimate (R03460, EC 2.5.1.19). Catalysed by 3-phosphoshikimate 1-carboxyvinyltransferase: PMPD1_1654.
Step 7: 5-O-(1-Carboxyvinyl)-3-phosphoshikimate <=> Chorismate. 5-O-(1-Carboxyvinyl)-3-phosphoshikimate <=> Chorismate + Orthophosphate (R01714, EC 4.2.3.5). Catalysed by chorismate synthase: PMPD1_3055.

Reaction sequence 11
Step 1: Chorismate <=> Anthranilate. Chorismate + Ammonia <=> Anthranilate + Pyruvate + H2O (R00985, EC 4.1.3.27). Catalysed by anthranilate synthase component I: PMPD1_2346; anthranilate synthase component II: PMPD1_2347. Alternatively: Chorismate + L-Glutamine <=> Anthranilate + Pyruvate + L-Glutamate (R00986, EC 4.1.3.27). Catalysed by anthranilate synthase component I: PMPD1_2346; anthranilate synthase component II: PMPD1_2347.
Step 2: Anthranilate <=> N-(5-Phospho-D-ribosyl)anthranilate. N-(5-Phospho-D-ribosyl)anthranilate + Diphosphate <=> Anthranilate + 5-Phospho-alpha-D-ribose 1-diphosphate (R01073, EC 2.4.2.18). Catalysed by anthranilate phosphoribosyltransferase: PMPD1_2348.
Step 3: N-(5-Phospho-D-ribosyl)anthranilate <=> 1-(2-Carboxyphenylamino)-1-deoxy-D-ribulose 5-phosphate (R03509, EC 5.3.1.24). Catalysed by indole-3-glycerol phosphate synthase / phosphoribosylanthranilate isomerase: PMPD1_2349.
Step 4: 1-(2-Carboxyphenylamino)-1-deoxy-D-ribulose 5-phosphate <=> Indoleglycerol phosphate. 1-(2-Carboxyphenylamino)-1-deoxy-D-ribulose 5-phosphate <=> Indoleglycerol phosphate + CO2 + H2O (R03508, EC 4.1.1.48). Catalysed by indole-3-glycerol phosphate synthase / phosphoribosylanthranilate isomerase: PMPD1_2349.
Step 5: Indoleglycerol phosphate <=> L-Tryptophan. L-Serine + Indoleglycerol phosphate <=> L-Tryptophan + D-Glyceraldehyde 3-phosphate + H2O (R02722, EC 4.2.1.20). Catalysed by tryptophan synthase alpha chain: PMPD1_2351; tryptophan synthase beta chain: PMPD1_2350.

Reaction sequence 12
Step 1: Acetyl-CoA + Oxaloacetate <=> Citrate. Citrate + CoA <=> Acetyl-CoA + H2O + Oxaloacetate (R00351, EC 2.3.3.1). Catalysed by citrate synthase: PMPD1_1448.
Step 2: Citrate <=> cis-Aconitate. Citrate <=> cis-Aconitate + H2O (R01325, EC 4.2.1.3). Catalysed by aconitate hydratase 2 / 2-methylisocitrate dehydratase: PMPD1_0906; aconitate hydratase A / 2-methylisocitrate dehydratase: PMPD1_2335.
Step 3: cis-Aconitate <=> Isocitrate. Isocitrate <=> cis-Aconitate + H2O (R01900, EC 4.2.1.3). Catalysed by aconitate hydratase 2 / 2-methylisocitrate dehydratase: PMPD1_0906; aconitate hydratase A / 2-methylisocitrate dehydratase: PMPD1_2335.
Step 4: Isocitrate <=> Glyoxylate. Isocitrate <=> Succinate + Glyoxylate (R00479, EC 4.1.3.1). Catalysed by isocitrate/methylisocitrate lyase: PMPD1_4049.
Step 5: Acetyl-CoA + Glyoxylate <=> (S)-Malate. (S)-Malate + CoA <=> Acetyl-CoA + H2O + Glyoxylate (R00472, EC 2.3.3.9). Catalysed by malate synthase: PMPD1_4050.
Step 6: (S)-Malate <=> Oxaloacetate. (S)-Malate + NAD+ <=> Oxaloacetate + NADH + H+ (R00342, EC 1.1.1.37). Catalysed by malate dehydrogenase: PMPD1_0465.

Reaction sequence 13
Step 1: L-Aspartate <=> 4-Phospho-L-aspartate. ATP + L-Aspartate <=> ADP + 4-Phospho-L-aspartate (R00480, EC 2.7.2.4). Catalysed by aspartate kinase: PMPD1_4036; bifunctional aspartokinase / homoserine dehydrogenase 1: PMPD1_0793; bifunctional aspartokinase / homoserine dehydrogenase 2: PMPD1_4101.
Step 2: 4-Phospho-L-aspartate <=> L-Aspartate 4-semialdehyde. L-Aspartate 4-semialdehyde + Orthophosphate + NADP+ <=> 4-Phospho-L-aspartate + NADPH + H+ (R02291, EC 1.2.1.11). Catalysed by aspartate-semialdehyde dehydrogenase: PMPD1_0292.
Step 3: L-Aspartate 4-semialdehyde <=> L-Homoserine. L-Homoserine + NAD+ <=> L-Aspartate 4-semialdehyde + NADH + H+ (R01773, EC 1.1.1.3). Catalysed by bifunctional aspartokinase / homoserine dehydrogenase 1: PMPD1_0793; bifunctional aspartokinase / homoserine dehydrogenase 2: PMPD1_4101. Alternatively: L-Homoserine + NADP+ <=> L-Aspartate 4-semialdehyde + NADPH + H+ (R01775, EC 1.1.1.3). Catalysed by bifunctional aspartokinase / homoserine dehydrogenase 1: PMPD1_0793; bifunctional aspartokinase / homoserine dehydrogenase 2: PMPD1_4101.
Step 4: L-Homoserine <=> O-Phospho-L-homoserine. ATP + L-Homoserine <=> ADP + O-Phospho-L-homoserine (R01771, EC 2.7.1.39). Catalysed by homoserine kinase: PMPD1_0794.
Step 5: O-Phospho-L-homoserine <=> L-Threonine. O-Phospho-L-homoserine + H2O <=> L-Threonine + Orthophosphate (R01466, EC 4.2.3.1). Catalysed by threonine synthase: PMPD1_0795.

This pathway is Biosynthesis of secondary metabolites - Paramixta manurensis.
KEGG pathway pmak01110
Class: Pathway map
